Pathway: O-Antigen nucleotide sugar biosynthesis - Paenibacillus sp. CAA11
KEGG pathway pacl00541
Organism: Paenibacillus sp. CAA11 (Prokaryotes > Bacteria > Bacilli > Paenibacillus)
Derived from the reference map by orthology, which does not show that the pathway is active here.
Only part of this genome's gene assignments is listed here.
Class: Metabolism > Glycan biosynthesis and metabolism

dTDP-L-Rha biosynthesis, Glc-1P => dTDP-L-Rha (module M00793, complete in this genome)
Step 1: D-Glucose 1-phosphate => dTDP-glucose. dTTP + D-Glucose 1-phosphate <=> Diphosphate + dTDP-glucose (R02328, EC 2.7.7.24). Catalysed by glucose-1-phosphate thymidylyltransferase: DCC85_19795.
Step 2: dTDP-glucose => dTDP-4-oxo-6-deoxy-D-glucose. dTDP-glucose <=> dTDP-4-oxo-6-deoxy-D-glucose + H2O (R06513, EC 4.2.1.46). Catalysed by dTDP-glucose 4,6-dehydratase: rfbB (DCC85_17585), rfbB (DCC85_19785).
Step 3: dTDP-4-oxo-6-deoxy-D-glucose <=> dTDP-4-dehydro-beta-L-rhamnose (R06514, EC 5.1.3.13). Catalysed by dTDP-4-dehydrorhamnose 3,5-epimerase: rfbC (DCC85_19790).
Step 4: dTDP-4-dehydro-beta-L-rhamnose => dTDP-L-rhamnose. Reaction R02777.

Further reactions
  UDP-N-acetyl-alpha-D-glucosamine <=> UDP-N-acetyl-D-mannosamine (R00420, EC 5.1.3.14). Catalysed by UDP-N-acetylglucosamine 2-epimerase (non-hydrolysing): DCC85_20340.
  D-Glucose 1-phosphate <=> UDP-glucose. UTP + D-Glucose 1-phosphate <=> Diphosphate + UDP-glucose (R00289, EC 2.7.7.9). Catalysed by UTP--glucose-1-phosphate uridylyltransferase: galU (DCC85_09860), galU (DCC85_19750).
  N-Acetyl-alpha-D-glucosamine 1-phosphate => UDP-N-acetyl-alpha-D-glucosamine. UTP + N-Acetyl-alpha-D-glucosamine 1-phosphate <=> Diphosphate + UDP-N-acetyl-alpha-D-glucosamine (R00416, EC 2.7.7.23). Catalysed by bifunctional UDP-N-acetylglucosamine pyrophosphorylase / glucosamine-1-phosphate N-acetyltransferase: glmU (DCC85_00185).

Modules complete in this genome
  dTDP-L-Rha biosynthesis, Glc-1P => dTDP-L-Rha (M00793)
